One subsystem of Path2Models BMID000000142096, a genome-scale metabolic model of Corynebacterium pseudotuberculosis 42/02-A: 14 reactions and 10 genes.
The model assigns no subsystems; reactions are grouped by the KEGG pathway of their KEGG reaction, so a group may be only a fragment of its pathway. Arrows are two-way because the pipeline did not curate directions.

1. UDP-N-acetylmuramoyl-L-alanyl-D-glutamyl-meso-2,6-diaminoheptanedioate:D-alanyl-D-alanine ligase(ADP-forming), EC 6.3.2.10, 6.3.2.15
   H(+) + UDP-N-acetylmuramoyl-L-alanyl-D-glutamyl-6-carboxy-L-lysyl-D-alanyl-D-alanine + ADP + phosphate ⇌ UDP-N-acetylmuramoyl-L-alanyl-D-gamma-glutamyl-meso-2,6-diaminoheptanedioate(4-) + ATP + D-alanyl-D-alanine  (intracellular)
   Genes: Cp4202_1385
   KEGG R04617

2. D-alanine:D-alanine ligase (ADP-forming), EC 6.3.2.4
   H(+) + D-alanyl-D-alanine + ADP + phosphate ⇌ 2 D-alanine zwitterion + ATP  (intracellular)
   Genes: Cp4202_0904
   KEGG R01150

3. UDP-N-acetylmuramoyl-L-alanyl-D-glutamyl-L-lysine:alanyl-D-alanine ligase (ADP-forming), EC 6.3.2.10
   H(+) + ADP + UDP-N-acetyl-alpha-D-muramoyl-L-alanyl-gamma-D-glutamyl-L-lysyl-D-alanyl-D-alanine + phosphate ⇌ ATP + D-alanyl-D-alanine + UDP-N-acetylmuramoyl-L-alanyl-D-gamma-glutamyl-L-lysine(3-)  (intracellular)
   Genes: Cp4202_1385
   KEGG R04573

4. UDP-N-acetylmuramoyl-L-alanyl-D-glutamate:(L)-meso-2,6-diaminoheptanedioate gamma-ligase (ADP-forming), EC 6.3.2.13
   H(+) + UDP-N-acetylmuramoyl-L-alanyl-D-gamma-glutamyl-meso-2,6-diaminoheptanedioate(4-) + ADP + phosphate ⇌ ATP + meso-2,6-diaminopimelic acid dizwitterion + UDP-N-acetylmuramoyl-L-alanyl-D-glutamate(4-)  (intracellular)
   Genes: Cp4202_1386
   KEGG R02788

5. UDP-N-acetylmuramoyl-L-alanine:D-glutamate ligase(ADP-forming), EC 6.3.2.9
   H(+) + ADP + phosphate + UDP-N-acetylmuramoyl-L-alanyl-D-glutamate(4-) ⇌ UDP-N-acetylmuramoyl-L-alaninate(3-) + ATP + D-glutamate  (intracellular)
   Genes: Cp4202_1383
   KEGG R02783

6. UDP-N-acetylmuramate:L-alanine ligase (ADP-forming), EC 6.3.2.8
   H(+) + UDP-N-acetylmuramoyl-L-alaninate(3-) + ADP + phosphate ⇌ ATP + L-alanine zwitterion + UDP-N-acetyl-alpha-D-muramate  (intracellular)
   Genes: Cp4202_1380
   KEGG R03193

7. UDP-N-acetylmuramate:NADP+ oxidoreductase, EC 1.1.1.158
   H(+) + NADH(2-) + UDP-N-acetyl-3-O-(1-carboxylatovinyl)-alpha-D-glucosamine ⇌ UDP-N-acetyl-alpha-D-muramate + NAD(+)  (intracellular)
   Genes: Cp4202_0252
   KEGG R03191

8. UDP-N-acetylmuramate:NADP+ oxidoreductase, EC 1.1.1.158
   H(+) + UDP-N-acetyl-3-O-(1-carboxylatovinyl)-alpha-D-glucosamine + NADPH ⇌ NADP(+) + UDP-N-acetyl-alpha-D-muramate  (intracellular)
   Genes: Cp4202_0252
   KEGG R03192

9. undecaprenyl-diphosphate phosphohydrolase, EC 3.6.1.27
   H2O + Undecaprenyl diphosphate ⇌ H(+) + ditrans,octacis-undecaprenyl phosphate + phosphate  (intracellular)
   Genes: Cp4202_1042
   KEGG R05627

10. UDPMurAc(oyl-L-Ala-D-gamma-Glu-L-Lys-D-Ala-D-Ala):undecaprenyl-phosphate phospho-N-acetylmuramoyl-pentapeptide-transferase, EC 2.7.8.13
   undecaprenyldiphosphonato-N-acetylmuramoyl-L-alanyl-D-gamma-glutamyl-L-lysyl-D-alanyl-D-alanine + UMP(2-) ⇌ UDP-N-acetyl-alpha-D-muramoyl-L-alanyl-gamma-D-glutamyl-L-lysyl-D-alanyl-D-alanine + ditrans,octacis-undecaprenyl phosphate  (intracellular)
   Genes: Cp4202_1384
   KEGG R05629

11. UDP-N-acetylmuramoyl-L-alanyl-gamma-D-glutamyl-meso-2,6-diaminopimeloyl-D-alanyl-D-alanine:undecaprenyl-phosphate phospho-N-acetylmuramoyl-pentapeptide-transferase, EC 2.7.8.13
   UDP-N-acetylmuramoyl-L-alanyl-D-glutamyl-6-carboxy-L-lysyl-D-alanyl-D-alanine + ditrans,octacis-undecaprenyl phosphate ⇌ N-acetylmuramoyl-L-alanyl-D-glutamyl-meso-2,6-diaminopimelyl-D-alanyl-D-alanine-diphosphoundecaprenol + UMP(2-)  (intracellular)
   Genes: Cp4202_1384
   KEGG R05630

12. UDP-N-acetyl-D-glucosamine:undecaprenyl-diphospho-N-acetylmuramoyl-L-alanyl-gamma-D-glutamyl-meso-2,6-diaminopimeloyl-D-alanyl-D-alanine 4-beta-N-acetylglucosaminlytransferase, EC 2.4.1.227
   H(+) + N-acetylmuramoyl-L-alanyl-D-glutamyl-meso-2,6-diaminopimelyl-D-alanyl-D-alanine-diphosphoundecaprenyl-N-acetylglucosamine + UDP ⇌ N-acetylmuramoyl-L-alanyl-D-glutamyl-meso-2,6-diaminopimelyl-D-alanyl-D-alanine-diphosphoundecaprenol + UDP-N-acetyl-alpha-D-glucosamine(2-)  (intracellular)
   Genes: Cp4202_1381
   KEGG R05032, R06174

13. Phosphoenolpyruvate:UDP-N-acetyl-D-glucosamine 1-carboxyvinyl-transferase, EC 2.5.1.7
   UDP-N-acetyl-alpha-D-glucosamine(2-) + phosphoenolpyruvate ⇌ UDP-N-acetyl-3-O-(1-carboxylatovinyl)-alpha-D-glucosamine + phosphate  (intracellular)
   Genes: Cp4202_1684
   KEGG R00660

14. UDP-N-acetyl-D-glucosamine:N-acetyl-alpha-D-muramyl(oyl-L-Ala-gamma-D-Glu-L-Lys-D-Ala-D-Ala)-diphosphoundecaprenol 4-beta-N-acetylglucosaminlytransferase, EC 2.4.1.227
   H(+) + undecaprenyldiphosphonato-N-acetyl-(N-acetylglucosaminyl)muramoyl-L-alanyl-gamma-D-glutamyl-L-lysyl-D-alanyl-D-alanine + UDP ⇌ undecaprenyldiphosphonato-N-acetylmuramoyl-L-alanyl-D-gamma-glutamyl-L-lysyl-D-alanyl-D-alanine + UDP-N-acetyl-alpha-D-glucosamine(2-)  (intracellular)
   Genes: Cp4202_1381
   KEGG R05662, R06173

Subsystem: Peptidoglycan biosynthesis